# Nucleotide metabolism - Candidatus Planktophila dulcis
KEGG pathway plak01232
Organism: Candidatus Planktophila dulcis (Prokaryotes > Bacteria > Actinomycetota > Planktophila)
The steps and any description are KEGG's general ones. This genome's genes are matched to them by orthology.
Class: Pathway map

Guanine ribonucleotide biosynthesis, IMP => GDP,GTP (module M00050, complete in this genome)
(1) IMP => Xanthosine 5'-phosphate. IMP + NAD+ + H2O <=> Xanthosine 5'-phosphate + NADH + H+ (R01130, EC 1.1.1.205). Catalysed by IMP dehydrogenase: A1s21155_05400, A1s21155_05405.
(2) Xanthosine 5'-phosphate => GMP. ATP + Xanthosine 5'-phosphate + Ammonia <=> AMP + Diphosphate + GMP (R01230, EC 6.3.5.2). Catalysed by GMP synthase (glutamine-hydrolysing): A1s21155_05395. Alternatively: ATP + Xanthosine 5'-phosphate + L-Glutamine + H2O <=> AMP + Diphosphate + GMP + L-Glutamate (R01231, EC 6.3.5.2). Catalysed by GMP synthase (glutamine-hydrolysing): A1s21155_05395.
(3) GMP <=> GDP. ATP + GMP <=> ADP + GDP (R00332, EC 2.7.4.8). Catalysed by guanylate kinase: A1s21155_03550.
(4) GDP <=> GTP. ATP + GDP <=> ADP + GTP (R00330, EC 2.7.4.6). Catalysed by nucleoside-diphosphate kinase: A1s21155_04735.

Pyrimidine ribonucleotide biosynthesis, UMP => UDP/UTP,CDP/CTP (module M00052, complete in this genome)
(1) UMP <=> UDP. ATP + UMP <=> ADP + UDP (R00158, EC 2.7.4.22). Catalysed by uridylate kinase: A1s21155_04595.
(2) UDP <=> UTP. ATP + UDP <=> ADP + UTP (R00156, EC 2.7.4.6). Catalysed by nucleoside-diphosphate kinase: A1s21155_04735.
(3) UTP => CTP. ATP + UTP + Ammonia <=> ADP + Orthophosphate + CTP (R00571, EC 6.3.4.2). Catalysed by CTP synthase: A1s21155_03270. Alternatively: ATP + UTP + L-Glutamine + H2O <=> ADP + Orthophosphate + CTP + L-Glutamate (R00573, EC 6.3.4.2). Catalysed by CTP synthase: A1s21155_03270.
(4) CTP <=> CDP. ATP + CDP <=> ADP + CTP (R00570, EC 2.7.4.6). Catalysed by nucleoside-diphosphate kinase: A1s21155_04735.

Adenine ribonucleotide biosynthesis, IMP => ADP,ATP (module M00049, complete in this genome)
(1) IMP => N6-(1,2-Dicarboxyethyl)-AMP. GTP + IMP + L-Aspartate <=> GDP + Orthophosphate + N6-(1,2-Dicarboxyethyl)-AMP (R01135, EC 6.3.4.4). Catalysed by adenylosuccinate synthase: A1s21155_06415.
(2) N6-(1,2-Dicarboxyethyl)-AMP => AMP. N6-(1,2-Dicarboxyethyl)-AMP <=> Fumarate + AMP (R01083, EC 4.3.2.2). Catalysed by adenylosuccinate lyase: A1s21155_06405.
(3) AMP <=> ADP. ATP + AMP <=> 2 ADP (R00127, EC 2.7.4.3). Catalysed by adenylate kinase: A1s21155_05585.
(4) ADP <=> ATP. ATP + NDP <=> ADP + Nucleoside triphosphate (R00331, EC 2.7.4.6). Catalysed by nucleoside-diphosphate kinase: A1s21155_04735.

Deoxyribonucleotide biosynthesis, ADP/GDP/CDP/UDP => dATP/dGTP/dCTP/dUTP (module M00053, partly present)
(1) ADP => dADP. dADP + Thioredoxin disulfide + H2O <=> Thioredoxin + ADP (R02017, EC 1.17.4.1). Catalysed by ribonucleoside-diphosphate reductase alpha chain: A1s21155_02425.
(2) dADP <=> dATP. ATP + dADP <=> ADP + dATP (R01137, EC 2.7.4.6). Catalysed by nucleoside-diphosphate kinase: A1s21155_04735.
(3) New starting compound: GDP => dGDP. dGDP + Thioredoxin disulfide + H2O <=> GDP + Thioredoxin (R02019, EC 1.17.4.1). Catalysed by ribonucleoside-diphosphate reductase alpha chain: A1s21155_02425.
(4) dGDP <=> dGTP. ATP + dGDP <=> ADP + dGTP (R01857, EC 2.7.4.6). Catalysed by nucleoside-diphosphate kinase: A1s21155_04735.
(5) New starting compound: CDP => dCDP. dCDP + Thioredoxin disulfide + H2O <=> Thioredoxin + CDP (R02024, EC 1.17.4.1). Catalysed by ribonucleoside-diphosphate reductase alpha chain: A1s21155_02425.
(6) dCDP <=> dCTP. ATP + dCDP <=> ADP + dCTP (R02326, EC 2.7.4.6). Catalysed by nucleoside-diphosphate kinase: A1s21155_04735.
(7) New starting compound: UDP <=> dUDP. dUDP + Thioredoxin disulfide + H2O <=> Thioredoxin + UDP (R02018, EC 1.17.4.1). Catalysed by ribonucleoside-diphosphate reductase alpha chain: A1s21155_02425.
(8) dUDP <=> dUTP. ATP + dUDP <=> ADP + dUTP (R02331, EC 2.7.4.6). Catalysed by nucleoside-diphosphate kinase: A1s21155_04735.

Pyrimidine deoxyribonucleotide biosynthesis, UDP => dTTP (module M00938, partly present)
(1) UDP <=> dUDP. Reaction R02018 (A1s21155_02425), as in step 7 of module M00053.
(2) dUDP <=> dUTP. Reaction R02331 (A1s21155_04735), as in step 8 of module M00053.
(3) dUTP => dUMP. dUTP + H2O <=> dUMP + Diphosphate (R02100, EC 3.6.1.23). Catalysed by dUTP diphosphatase: A1s21155_04210.
(4) dUMP => dTMP. 5,10-Methylenetetrahydrofolate + dUMP + NADPH + H+ <=> Tetrahydrofolate + dTMP + NADP+ (R06613, EC 2.1.1.148). Catalysed by thymidylate synthase (FAD): A1s21155_04455.
(5) dTMP => dTDP. ATP + dTMP <=> ADP + dTDP (R02094, EC 2.7.4.9). Catalysed by dTMP kinase: A1s21155_00115.
(6) dTDP <=> dTTP. ATP + dTDP <=> ADP + dTTP (R02093, EC 2.7.4.6). Catalysed by nucleoside-diphosphate kinase: A1s21155_04735.

Adenine ribonucleotide degradation, AMP => Urate (module M00958, partly present)
(1) AMP => IMP. Reaction R00181. No gene is listed for this step.
(2) IMP => Inosine. IMP + H2O <=> Inosine + Orthophosphate (R01126, EC 3.1.3.5). Catalysed by 5'-nucleotidase: A1s21155_06670.
(3) From the substrate of step 1: AMP => Adenosine. AMP + H2O <=> Adenosine + Orthophosphate (R00183, EC 3.1.3.5). Catalysed by 5'-nucleotidase: A1s21155_06670.
(4) Adenosine => Inosine. Adenosine + H2O <=> Inosine + Ammonia (R01560, EC 3.5.4.4). Catalysed by adenosine deaminase: A1s21155_05275; purine-nucleoside/S-methyl-5'-thioadenosine phosphorylase / adenosine deaminase: A1s21155_02830.
(5) Inosine <=> Hypoxanthine. Inosine + Orthophosphate <=> Hypoxanthine + alpha-D-Ribose 1-phosphate (R01863, EC 2.4.2.1). Catalysed by purine-nucleoside phosphorylase: A1s21155_05250; purine-nucleoside/S-methyl-5'-thioadenosine phosphorylase / adenosine deaminase: A1s21155_02830.
(6) Hypoxanthine => Xanthine. Reaction R01768 or R01769. No gene is listed for this step.
(7) Xanthine => Urate. Reaction R02103 or R02107. No gene is listed for this step.

Guanine ribonucleotide degradation, GMP => Urate (module M00959, partly present)
(1) GMP => Guanosine. GMP + H2O <=> Guanosine + Orthophosphate (R01227, EC 3.1.3.5). Catalysed by 5'-nucleotidase: A1s21155_06670.
(2) Guanosine <=> Guanine. Guanosine + Orthophosphate <=> Guanine + alpha-D-Ribose 1-phosphate (R02147, EC 2.4.2.1). Catalysed by purine-nucleoside phosphorylase: A1s21155_05250; purine-nucleoside/S-methyl-5'-thioadenosine phosphorylase / adenosine deaminase: A1s21155_02830.
(3) Guanine => Xanthine. Reaction R01676. No gene is listed for this step.
(4) Xanthine => Urate. Reaction R02103 or R02107. No gene is listed for this step.

Further reactions
  Adenine <=> AMP. AMP + Diphosphate <=> Adenine + 5-Phospho-alpha-D-ribose 1-diphosphate (R00190, EC 2.4.2.7). Catalysed by adenine phosphoribosyltransferase: A1s21155_03450.
  Hypoxanthine => IMP. IMP + Diphosphate <=> Hypoxanthine + 5-Phospho-alpha-D-ribose 1-diphosphate (R01132, EC 2.4.2.8). Catalysed by hypoxanthine phosphoribosyltransferase: A1s21155_06195.
  GMP => IMP. IMP + Ammonia + NADP+ <=> GMP + NADPH + H+ (R01134, EC 1.7.1.7). Catalysed by GMP reductase: A1s21155_06610.
  dGTP => Deoxyguanosine. dGTP + H2O <=> Deoxyguanosine + Triphosphate (R01856, EC 3.1.5.1). Catalysed by dGTPase: A1s21155_01825.
  dGMP => Deoxyguanosine. dGMP + H2O <=> Deoxyguanosine + Orthophosphate (R01968, EC 3.1.3.5). Catalysed by 5'-nucleotidase: A1s21155_06670.
  Deoxyguanosine <=> Guanine. Deoxyguanosine + Orthophosphate <=> Guanine + 2-Deoxy-D-ribose 1-phosphate (R01969, EC 2.4.2.1). Catalysed by purine-nucleoside phosphorylase: A1s21155_05250.
  Guanine => GMP. GMP + Diphosphate <=> Guanine + 5-Phospho-alpha-D-ribose 1-diphosphate (R01229, EC 2.4.2.8). Catalysed by hypoxanthine phosphoribosyltransferase: A1s21155_06195.
  dGMP <=> dGDP. ATP + dGMP <=> ADP + dGDP (R02090, EC 2.7.4.8). Catalysed by guanylate kinase: A1s21155_03550.
  Uracil => UMP. UMP + Diphosphate <=> Uracil + 5-Phospho-alpha-D-ribose 1-diphosphate (R00966, EC 2.4.2.9). Catalysed by uracil phosphoribosyltransferase: A1s21155_06525; pyrimidine operon attenuation protein / uracil phosphoribosyltransferase: A1s21155_03590.
  UMP => Uridine. UMP + H2O <=> Uridine + Orthophosphate (R00963, EC 3.1.3.5). Catalysed by 5'-nucleotidase: A1s21155_06670.
  CMP => Cytidine. CMP + H2O <=> Cytidine + Orthophosphate (R00511, EC 3.1.3.5). Catalysed by 5'-nucleotidase: A1s21155_06670.
  Cytidine => Uridine. Cytidine + H2O <=> Uridine + Ammonia (R01878, EC 3.5.4.5). Catalysed by cytidine deaminase: A1s21155_05285.
  dUMP => dUDP. ATP + dUMP <=> ADP + dUDP (R02098, EC 2.7.4.9). Catalysed by dTMP kinase: A1s21155_00115.
  dUMP => Deoxyuridine. dUMP + H2O <=> Deoxyuridine + Orthophosphate (R02102, EC 3.1.3.5). Catalysed by 5'-nucleotidase: A1s21155_06670.
  Deoxyuridine => dUMP. ATP + Deoxyuridine <=> ADP + dUMP (R02099, EC 2.7.1.21). Catalysed by thymidine kinase: A1s21155_03460.
  dCMP => Deoxycytidine. dCMP + H2O <=> Deoxycytidine + Orthophosphate (R01664, EC 3.1.3.5). Catalysed by 5'-nucleotidase: A1s21155_06670.
  Deoxycytidine => Deoxyuridine. Deoxycytidine + H2O <=> Deoxyuridine + Ammonia (R02485, EC 3.5.4.5). Catalysed by cytidine deaminase: A1s21155_05285.
  dCTP => dUTP. dCTP + H2O <=> dUTP + Ammonia (R02325, EC 3.5.4.13). Catalysed by dCTP deaminase: A1s21155_06895.
  dTMP => Thymidine. dTMP + H2O <=> Thymidine + Orthophosphate (R01569, EC 3.1.3.5). Catalysed by 5'-nucleotidase: A1s21155_06670.
  Thymidine => dTMP. ATP + Thymidine <=> ADP + dTMP (R01567, EC 2.7.1.21). Catalysed by thymidine kinase: A1s21155_03460.
  Thymidine <=> Thymine. Thymidine + Orthophosphate <=> Thymine + 2-Deoxy-D-ribose 1-phosphate (R01570, EC 2.4.2.4). Catalysed by thymidine phosphorylase: A1s21155_05280.
  dTTP => dTMP. dTTP + H2O <=> dTMP + Diphosphate (R11323, EC 3.6.1.-). Catalysed by nucleoside triphosphate pyrophosphatase: A1s21155_05240.
  Adenosine <=> AMP. ATP + Adenosine <=> ADP + AMP (R00185, EC 2.7.1.20). Catalysed by adenosine kinase: A1s21155_03935.
  Adenosine <=> Adenine. Adenosine + Orthophosphate <=> Adenine + alpha-D-Ribose 1-phosphate (R01561, EC 2.4.2.1). Catalysed by purine-nucleoside phosphorylase: A1s21155_05250; purine-nucleoside/S-methyl-5'-thioadenosine phosphorylase / adenosine deaminase: A1s21155_02830.
  Xanthine => Xanthosine 5'-phosphate. Xanthosine 5'-phosphate + Diphosphate <=> Xanthine + 5-Phospho-alpha-D-ribose 1-diphosphate (R02142, EC 2.4.2.8). Catalysed by hypoxanthine phosphoribosyltransferase: A1s21155_06195.
  Xanthosine 5'-phosphate => Xanthosine. Xanthosine 5'-phosphate + H2O <=> Xanthosine + Orthophosphate (R02719, EC 3.1.3.5). Catalysed by 5'-nucleotidase: A1s21155_06670.
  Xanthosine <=> Xanthine. Xanthosine + Orthophosphate <=> Xanthine + alpha-D-Ribose 1-phosphate (R02297, EC 2.4.2.1). Catalysed by purine-nucleoside phosphorylase: A1s21155_05250.
  UTP => UMP. UTP + H2O <=> UMP + Diphosphate (R00662, EC 3.6.1.-). Catalysed by nucleoside triphosphate pyrophosphatase: A1s21155_05240.
  CTP => CMP. CTP + H2O <=> CMP + Diphosphate (R00515, EC 3.6.1.-). Catalysed by nucleoside triphosphate pyrophosphatase: A1s21155_05240.
  XTP => Xanthosine 5'-phosphate. XTP + H2O <=> Xanthosine 5'-phosphate + Diphosphate (R02720, EC 3.6.1.66). Catalysed by XTP/dITP diphosphohydrolase: A1s21155_01115.
  dIDP <=> dITP. ATP + dIDP <=> ADP + dITP (R03530, EC 2.7.4.6). Catalysed by nucleoside-diphosphate kinase: A1s21155_04735.
  dITP => 2'-Deoxyinosine 5'-phosphate. dITP + H2O <=> 2'-Deoxyinosine 5'-phosphate + Diphosphate (R03531, EC 3.6.1.66). Catalysed by XTP/dITP diphosphohydrolase: A1s21155_01115.
  2'-Deoxyinosine 5'-phosphate => Deoxyinosine. 2'-Deoxyinosine 5'-phosphate + H2O <=> Deoxyinosine + Orthophosphate (R12958, EC 3.1.3.5). Catalysed by 5'-nucleotidase: A1s21155_06670.
  Deoxyinosine <=> Hypoxanthine. Deoxyinosine + Orthophosphate <=> Hypoxanthine + 2-Deoxy-D-ribose 1-phosphate (R02748, EC 2.4.2.1). Catalysed by purine-nucleoside phosphorylase: A1s21155_05250.
  IDP <=> ITP. ATP + IDP <=> ADP + ITP (R00722, EC 2.7.4.6). Catalysed by nucleoside-diphosphate kinase: A1s21155_04735.
  dAMP <=> dADP. ATP + dAMP <=> ADP + dADP (R01547, EC 2.7.4.3). Catalysed by adenylate kinase: A1s21155_05585.
  dAMP => Deoxyadenosine. dAMP + H2O <=> Deoxyadenosine + Orthophosphate (R02088, EC 3.1.3.5). Catalysed by 5'-nucleotidase: A1s21155_06670.
  Deoxyadenosine => Deoxyinosine. Deoxyadenosine + H2O <=> Deoxyinosine + Ammonia (R02556, EC 3.5.4.4). Catalysed by adenosine deaminase: A1s21155_05275.
  Deoxyadenosine <=> Adenine. Deoxyadenosine + Orthophosphate <=> Adenine + 2-Deoxy-D-ribose 1-phosphate (R02557, EC 2.4.2.1). Catalysed by purine-nucleoside phosphorylase: A1s21155_05250.

Modules complete in this genome
  Adenine ribonucleotide biosynthesis, IMP => ADP,ATP (M00049)
  Guanine ribonucleotide biosynthesis, IMP => GDP,GTP (M00050)
  Pyrimidine ribonucleotide biosynthesis, UMP => UDP/UTP,CDP/CTP (M00052)
